Model Exported from COBRA Toolbox (hongzhonglu/yeast_GEM_multi_omics_analysis), a genome-scale metabolic model of Saccharomyces cerevisiae S288C: subsystems with one or two reactions

- H+ + L-alanine + pimeloyl-CoA -> 8-amino-7-oxononanoate + CO2 + CoA in the cytoplasm. 8-amino-7-oxononanoate synthase, no gene assigned. model.S(601,77) curated (PR #222)
- dethiobiotin + polysulphur <-> biotin + 2 H+ in the cytoplasm. biotin synthase, encoded by BIO2.
Subsystem: Biotin metabolism

- dihydroxyacetone phosphate -> methylglyoxal + phosphate in the cytoplasm. methylglyoxal synthase, no gene assigned.
Subsystem: Propanoate metabolism

- 2 H+ + 2 superoxide -> hydrogen peroxide + oxygen in the cytoplasm. superoxide:superoxide oxidoreductase, encoded by SOD2. added after new annotation (PR #142) | rxnDirection curated (PR #227)
- 2 H+ + 2 superoxide -> hydrogen peroxide + oxygen in the cytoplasm. superoxide:superoxide oxidoreductase, encoded by SOD1. added after new annotation (PR #142) | rxnDirection curated (PR #227)
Subsystem: Superoxide metabolism

- Zn(2+) (s_4026) <-> Zn(2+) (s_4027) in the cytoplasm. Zinc transporter YKE4, encoded by ZRC1 or COT1. added after new annotation (PR #142)
Subsystem: Transport [m, v]

- H2O + cysteamine S-phosphate -> phosphate + cysteamine in the cytoplasm. alkaline phosphatase, no gene assigned.
- oxygen + cysteamine -> H+ + hypotaurine in the cytoplasm. Cysteamine:oxygen oxidoreductase, no gene assigned.
Subsystem: Taurine and hypotaurine metabolism